Achromobacter xylosoxidans GCA_022444285.1 (cristalzucsd/Achromobacter_xylosoxidans): Glyoxylate Metabolism
Organism: Achromobacter xylosoxidans
5 reactions and 5 genes.
The model file names no subsystems; reactions are grouped by the subsystem or pathway that their identifiers have in BiGG, VMH, KEGG or MetaCyc, so a group may be only a fragment of its pathway.

reaction | equation | compartment | EC | gene rule | PMID
GLYCK: Glycerate kinase | ATP + (R)-Glycerate => H+ + 3-Phospho-D-glycerate + ADP | cytoplasm | 2.7.1.31 | G_MCH1988953__46__1 | -
DHGLYH: Dehydroglycine Hydratase | H+ + Dehydroglycine + H2O => Glyoxylate + Ammonium | cytoplasm | - | G_MCH1990442__46__1 | -
GLYCLTDx: Glycolate dehydrogenase (NAD) | H+ + Glyoxylate + NADH => Glycolate + NAD+ | cytoplasm | 1.1.1.79, 1.1.1.26, 1.1.1.29 | G_MCH1987449__46__1 or G_MCH1990428__46__1 | -
GLYCLTDy: Glycolate dehydrogenase (NADP) | H+ + Glyoxylate + NADPH => Glycolate + NADP+ | cytoplasm | 1.1.1.79 | G_MCH1987449__46__1 or G_MCH1990428__46__1 | -
GLXCL: Glyoxalate carboligase | H+ + 2 Glyoxylate => 2-Hydroxy-3-oxopropanoate + CO2 | cytoplasm | 4.1.1.47 | G_MCH1990200__46__1 | -

Genes: G_MCH1987449__46__1, G_MCH1990428__46__1, G_MCH1988953__46__1, G_MCH1990442__46__1, G_MCH1990200__46__1